glucosylglycerol biosynthesis in an organism or community that the file does not name
Subsystem of CA (cumbof/muODE), a genome-scale metabolic model of an organism or community that the file does not name. It holds 8 reactions and 3 genes.

reaction | equation | compartment | EC | gene rule | PMID
sn-Glycerol-3-phosphate:NAD+ 2-oxidoreductase | H+ + NADH + Glycerone-phosphate => NAD + Glycerol-3-phosphate | cytosol | 1.1.1.94 | AAVN02000010_1_68 | -
sn-Glycerol-3-phosphate:NADP+ 2-oxidoreductase | H+ + NADPH + Glycerone-phosphate => NADP + Glycerol-3-phosphate | cytosol | 1.1.1.94 | AAVN02000010_1_68 | -
ATP:alpha-D-glucose-1-phosphate adenylyltransferase | ATP + Glucose-1-phosphate <=> PPi + ADPglucose | cytosol | 2.7.7.27 | AAVN02000001_1_8 | -
alpha-D-Glucose 1-phosphate 1,6-phosphomutase | Glucose-1-phosphate <=> D-glucose-6-phosphate | cytosol | 5.4.2.2 | AAVN02000007_1_1 | -
D-Ribose 1,5-phosphomutase | Ribose 1-phosphate <=> ribose-5-phosphate | cytosol | 5.4.2.2 | AAVN02000007_1_1 | -
alpha-D-Hexose 1-phosphate 1,6-phosphomutase | alpha-D-Hexose 1-phosphate <=> alpha-D-Hexose 6-phosphate | cytosol | 5.4.2.2 | AAVN02000007_1_1 | -
alpha-D-glucose 1,6-phosphomutase | Glucose-1-phosphate <=> beta-D-Glucose 6-phosphate | cytosol | 5.4.2.2 | AAVN02000007_1_1 | -
D-Ribose 1,5-phosphomutase | Ribose 1-phosphate <=> alpha-D-Ribose 5-phosphate | cytosol | 5.4.2.2 | AAVN02000007_1_1 | -